EMBL GEMs Thiobacillus denitrificans ATCC 25259: Transport, Outer Membrane
Organism: Thiobacillus denitrificans ATCC 25259
22 reactions and 8 genes.
The model file names no subsystems; reactions are grouped by the subsystem or pathway that their identifiers have in BiGG, VMH, KEGG or MetaCyc, so a group may be only a fragment of its pathway.

1. Arsenate transporter (extracellular to periplasm)
   Arsenate [extracellular space] <=> Arsenate [periplasm]
   Genes: WP_011312966.1

2. CHOLS LPAREN ex RPAREN
   Choline sulfate [extracellular space] <=> Choline sulfate [periplasm]
   Genes: WP_011311476.1

3. Deoxyadenosine transport via diffusion (extracellular to periplasm)
   Deoxyadenosine [extracellular space] <=> Deoxyadenosine [periplasm]

4. Fatty acid (dodecanoate) transport via facilitated irreversible diffusion (extracellular to periplasm)
   Dodecanoate (n-C12:0) [extracellular space] => Dodecanoate (n-C12:0) [periplasm]
   Genes: WP_011313108.1

5. Fe-enterobactin transport via ton system (extracellular)
   Fe-enterobactin [extracellular space] + H+ [periplasm] => H+ [cytosol] + Fe-enterobactin [periplasm]

6. Guanine transport via diffusion (extracellular to periplasm)
   Guanine [extracellular space] <=> Guanine [periplasm]
   Genes: WP_011312966.1

7. Hexadecanoate transport via facilitated irreversible diffusion (extracellular to periplasm)
   Hexadecanoate (n-C16:0) [extracellular space] => Hexadecanoate (n-C16:0) [periplasm]
   Genes: WP_011313108.1

8. Hexadecenoate transport via facilitated irreversible diffusion (extracellular to periplasm)
   Hexadecenoate (n-C16:1) [extracellular space] => Hexadecenoate (n-C16:1) [periplasm]
   Genes: WP_011313108.1

9. 4-hydroxyphenylacetate transport via diffusion (extracellular to periplasm)
   4-Hydroxyphenylacetate [extracellular space] <=> 4-Hydroxyphenylacetate [periplasm]
   Genes: WP_011312728.1

10. Inosine transport via diffusion (extracellular to periplasm)
   Inosine [extracellular space] <=> Inosine [periplasm]

11. KDO(2)-lipid IV A transport via vector (periplasm to extracellular)
   KDO(2)-lipid IV(A) [periplasm] => KDO(2)-lipid IV(A) [extracellular space]

12. Octadecanoate transport via facilitated irreversible diffusion (extracellular to periplasm)
   Octadecanoate (n-C18:0) [extracellular space] => Octadecanoate (n-C18:0) [periplasm]
   Genes: WP_011313108.1

13. Octadecenoate (n-C18:1) transport via facilitated irreversible diffusion (extracellular to periplasm)
   Octadecenoate (n-C18:1) [extracellular space] => Octadecenoate (n-C18:1) [periplasm]
   Genes: WP_011313108.1

14. Salmochelin S4 Fe III transport via ton system extracellular
   H+ [periplasm] + Salmochelin-S4-Fe-III [extracellular space] => H+ [cytosol] + Salmochelin-S4-Fe-III [periplasm]

15. Toluene  outer membrane porin transport
   Toluene [extracellular space] <=> Toluene [periplasm]
   Genes: WP_011312966.1 or WP_011313288.1

16. Tetradecanoate transport via facilitated irreversible diffusion (extracellular to periplasm)
   Tetradecanoate (n-C14:0) [extracellular space] => Tetradecanoate (n-C14:0) [periplasm]
   Genes: WP_011313108.1

17. Tetradecenoate transport via facilitated irreversible diffusion (extracellular to periplasm)
   Tetradecenoate (n-C14:1) [extracellular space] => Tetradecenoate (n-C14:1) [periplasm]
   Genes: WP_011313108.1

18. Uridine transport via diffusion (extracellular to periplasm)
   Uridine [extracellular space] <=> Uridine [periplasm]

19. Novobiocin transport via diffusion (extracellular to periplasm)
   Novobiocin [extracellular space] <=> Novobiocin [periplasm]
   Genes: none (spontaneous)

20. Novobiocin transport via TolC system
   H+ [periplasm] + Novobiocin [periplasm] => H+ [cytosol] + Novobiocin [extracellular space]
   Genes: WP_011311929.1 and WP_011311930.1 and WP_011313209.1

21. Rifampin transport via diffusion (extracellular to periplasm)
   Rifampin [extracellular space] <=> Rifampin [periplasm]
   Genes: none (spontaneous)

22. Rifampin transport via TolC system
   H+ [periplasm] + Rifampin [periplasm] => H+ [cytosol] + Rifampin [extracellular space]
   Genes: WP_011311929.1 and WP_011311930.1 and WP_011313209.1

Genes: WP_011312966.1, WP_011311476.1, WP_011313108.1, WP_011312728.1, WP_011311929.1, WP_011311930.1, WP_011313209.1, WP_011313288.1